Organism: Homo sapiens
Category: Metabolite Pathway / Metabolic

## Description
A triglyceride (TG, triacylglycerol, TAG, or triacylglyceride) is an ester derived from glycerol and three fatty acids. Triglycerides are the main constituents of body fat in humans and other animals, as well as vegetable fat. They are also present in the blood to enable the bidirectional transference of adipose fat and blood glucose from the liver, and are a major component of human skin oils. (Wikipedia) De novo biosynthesis of triglycerides is also known as the phosphatidic acid pathway, and it is mainly associated with the liver and adipose tissue. All membrane-localized enzymes are coloured dark green in the image. First, dihydroxyacetone phosphate (or glycerone phosphate) from glycolysis is used by the cytosolic enzyme glycerol-3-phosphate dehydrogenase [NAD(+)] to synthesize sn-glycerol 3-phosphate. Second, the mitochondrial outer membrane enzyme glycerol-3-phosphate acyltransferase esterifies an acyl-group to the sn-1 position of sn-glycerol 3-phosphate to form 1-acyl-sn-glycerol 3-phosphate (lysophosphatidic acid or LPA). The next three steps are localized to the endoplasmic reticulum membrane. The enzyme 1-acyl-sn-glycerol-3-phosphate acyltransferase converts LPA into phosphatidic acid (1,2-diacyl-sn-glycerol 3-phosphate) by esterifying an acyl-group to the sn-2 position of the glycerol backbone. Next, magnesium-dependent phosphatidate phosphatase catalyzes the conversion of phosphatidic acid into diacylglycerol. Last, the enzyme diacylglycerol O-acyltransferase synthesizes triacylglycerol from diacylglycerol and a fatty acyl-CoA.

## Proteins
Glycerol-3-phosphate acyltransferase 1, mitochondrial (GPAM, Q9HCL2); Glycerol-3-phosphate dehydrogenase [NAD(+)], cytoplasmic (GPD1, P21695); 1-acyl-sn-glycerol-3-phosphate acyltransferase alpha (AGPAT1, Q99943); Diacylglycerol O-acyltransferase 1 (DGAT1, O75907); Phosphatidate phosphatase LPIN1 (LPIN1, Q14693)

## Metabolites
Coenzyme A; DG(20:3(8Z,11Z,14Z)/20:1(11Z)/0:0); Dihomo-gamma-Linolenoyl-CoA; Dihydroxyacetone phosphate; Glycerol 3-phosphate; Gondoyl-CoA; Hydrogen Ion; LPA(20:3(8Z,11Z,14Z)/0:0); NAD; NADH; PA(20:3(8Z,11Z,14Z)/20:1(11Z)); Phosphate; TG(20:3(8Z,11Z,14Z)/20:1(11Z)/20:3(8Z,11Z,14Z)); Water

## Reactions and transport
1. NADH + Dihydroxyacetone phosphate + Hydrogen Ion => NAD + Glycerol 3-phosphate; catalysed by Glycerol-3-phosphate dehydrogenase [NAD(+)], cytoplasmic (GPD1)
2. Dihomo-gamma-Linolenoyl-CoA + Glycerol 3-phosphate => Coenzyme A + LPA(20:3(8Z,11Z,14Z)/0:0); catalysed by Glycerol-3-phosphate acyltransferase 1, mitochondrial (GPAM)
3. Gondoyl-CoA + LPA(20:3(8Z,11Z,14Z)/0:0) => Coenzyme A + PA(20:3(8Z,11Z,14Z)/20:1(11Z)); catalysed by 1-acyl-sn-glycerol-3-phosphate acyltransferase alpha (AGPAT1)
4. Water + PA(20:3(8Z,11Z,14Z)/20:1(11Z)) => Phosphate + DG(20:3(8Z,11Z,14Z)/20:1(11Z)/0:0); catalysed by Phosphatidate phosphatase LPIN1 (LPIN1)
5. Dihomo-gamma-Linolenoyl-CoA + DG(20:3(8Z,11Z,14Z)/20:1(11Z)/0:0) => Coenzyme A + TG(20:3(8Z,11Z,14Z)/20:1(11Z)/20:3(8Z,11Z,14Z)); catalysed by Diacylglycerol O-acyltransferase 1 (DGAT1)

## Linked pathways
Glycolysis via Dihydroxyacetone phosphate

## References
PMID 18238778, PMID 21873652, PMID 16214399, PMID 8944226, PMID 24549054, PMID 7772607, PMID 14702039, PMID 17974005

Pathway: De Novo Triacylglycerol Biosynthesis TG(20:3(8Z,11Z,14Z)/20:1(11Z)/20:3(8Z,11Z,14Z)) (SMP0035089, PW035991)